SRR9274824.asm1 (Gibbons-Lab/2021_microbiome_course_data): Fatty Acid Degradation
Organism: an organism or community that the file does not name
3 reactions and 7 genes.
The model file names no subsystems; reactions are grouped by the subsystem or pathway that their identifiers have in BiGG, VMH, KEGG or MetaCyc, so a group may be only a fragment of its pathway.

1. Fatty acid  CoA ligase  tetradecanoate (FACOAL140)
   ATP + CoA + Tetradecanoate (n-C14:0) -> AMP + Diphosphate + Tetradecanoyl-CoA (n-C14:0CoA)  (cytosol)
   Genes: k141_23_21 or k141_27_15 or k141_28_82 or k141_6_19 or k141_7_7

2. 3 hydroxyacyl CoA dehydratase  3 hydroxybutanoyl CoA (HBCE)
   (S)-3-Hydroxybutanoyl-CoA <-> (R)-3-Hydroxybutyryl-CoA  (cytosol)
   Genes: k141_21_91

3. R hydroxy acyl CoA thioesterase  C40 (HBRCH)
   (R)-3-Hydroxybutyryl-CoA + H2O -> (R)-3-Hydroxybutanoate + CoA + H+  (cytosol)
   Genes: k141_55_48